Glycerophospholipid metabolism in Ralstonia mannitolilytica
Subsystem of 105219.63 (emmamglass/ProbioticsAndWomensHealth), a genome-scale metabolic model of Ralstonia mannitolilytica. It holds 23 reactions and 23 genes.
The model file names no subsystems; reactions are grouped by the subsystem or pathway that their identifiers have in BiGG, VMH, KEGG or MetaCyc, so a group may be only a fragment of its pathway.
Identifiers like rmn:TK49_15555 are KEGG genes, often of other species, which seem to stand in for this genome's matching genes.

reaction | equation | compartment | EC | gene rule | PMID
Phosphatidylcholine phosphatidohydrolase | Lecithin + H2O <-> Choline + H+ + 1,2-diacyl-sn-glycerol 3-phosphate | cytosol | 3.1.4.4 | rmn:TK49_15555 or fsi:Flexsi_0525 | -
Phosphatidylethanolamine phosphatidohydrolase | H2O + Phosphatidylethanolamine <-> 1,2-diacyl-sn-glycerol 3-phosphate + H+ + Aminoethanol | cytosol | 3.1.4.4 | rmn:TK49_15555 or fsi:Flexsi_0525 | -
CTP:phosphatidate cytidyltransferase | CTP + 1,2-diacyl-sn-glycerol 3-phosphate <-> PPi + CDP-diacylglycerol | cytosol | 2.7.7.41 | rmn:TK49_11180 | -
Cdp-Diacylglycerol:Phosphatidylglycerol 3-Phosphatidyltransferase | CDP-diacylglycerol + Phosphatidylglycerol <-> Cardiolipin + CMP + H+ | cytosol | 2.7.8.- | rmn:TK49_09590 | -
cardiolipin synthase | 2 Phosphatidylglycerol <-> Glycerol + Cardiolipin | cytosol | 2.7.8.- | rmn:TK49_07625 or xph:XppCFBP6546_13635 or rpon:G3256_03610 or rmn:TK49_21325 or rmn:TK49_05420 | -
Phosphatidylglycerophosphate phosphohydrolase | Phosphatidylglycerophosphate + H2O <-> Phosphate + Phosphatidylglycerol | cytosol | 3.1.3.27 | rmn:TK49_06545 | -
Phosphatidylglycerol cholinephosphohydrolase | Phosphatidylglycerol + H2O <-> Glycerol-3-phosphate + H+ + 1,2-Diacyl-sn-glycerol | cytosol | 3.1.4.3 | dee:HQN60_10380 or rmn:TK49_04640 or care:LT85_2603 or rmn:TK49_06380 | -
RXN-6841 | FAD + Glycerol-3-phosphate <-> Glycerone-phosphate + FADH2 | cytosol | 1.1.5.3, 1.1.99.5 | rmn:TK49_00920 | -
1.1.1.8-RXN | NAD + Glycerol-3-phosphate <-> NADH + H+ + Glycerone-phosphate | cytosol | 1.1.1.8, 1.1.1.94 | rmn:TK49_04820 | -
Glycerol-3-Phosphate Dehydrogenase (Nad(P)+)-(Nadp) | NADP + Glycerol-3-phosphate <-> NADPH + H+ + Glycerone-phosphate | cytosol | 1.1.1.94 | rmn:TK49_04820 | -
Phosphatidylethanolamine Ethanolaminephosphohydrolase | Phosphatidylethanolamine + H2O <-> Phosphoethanolamine + 1,2-Diacyl-sn-glycerol + H+ | cytosol | 3.1.4.3 | dee:HQN60_10380 or rmn:TK49_04640 or care:LT85_2603 or rmn:TK49_06380 | -
Phosphatidylcholine 2-acylhydrolase | H2O + Lecithin <-> H+ + 2-Lysolecithin + Fatty acid | cytosol | 3.1.1.4 | dsu:Dsui_1846 | -
2-Lysophosphatidylcholine Acylhydrolase | 2-Lysolecithin + H2O <-> Carboxylic acid + H+ + Glycerophosphocholine | cytosol | 3.1.1.5 | sur:STAUR_4698 or aym:YM304_37040 | -
L-2-Lysophosphatidylethanolamine aldehydohydrolase | L-1-Lysophosphatidylethanolamine + H2O <-> Carboxylic acid + Glycerophosphoethanolamine + H+ | cytosol | 3.1.1.5 | sur:STAUR_4698 or aym:YM304_37040 | -
1-Acyl-sn-glycero-3-phosphoethanolamine aldehydohydrolase | L-2-Lysophosphatidylethanolamine + H2O <-> Carboxylic acid + H+ + Glycerophosphoethanolamine | cytosol | 3.1.1.5 | sur:STAUR_4698 or aym:YM304_37040 | -
Phosphatidylserine 1-acylhydrolase | ps_BS + H2O <-> 2-Acyl-sn-glycero-3-phosphoserine + Carboxylic acid + H+ | cytosol | 3.1.1.32 | dsu:Dsui_1846 | -
Phosphatidylethanolamine 2-acylhydrolase | H2O + Phosphatidylethanolamine <-> L-2-Lysophosphatidylethanolamine + Carboxylic acid + H+ | cytosol | 3.1.1.4 | dsu:Dsui_1846 | -
Phosphatidylethanolamine 1-acylhydrolase | H2O + Phosphatidylethanolamine <-> Carboxylic acid + H+ + L-1-Lysophosphatidylethanolamine | cytosol | 3.1.1.32 | dsu:Dsui_1846 | -
Glycerophosphodiester phosphodiesterase (Glycerophosphoethanolamine) | H2O + Glycerophosphoethanolamine -> H+ + Glycerol-3-phosphate + Aminoethanol | cytosol | 3.1.4.2, 3.1.4.46 | rmn:TK49_05590 or rmn:TK49_10480 | -
2-Acyl-sn-glycero-3-phosphocholine acylhydrolase | 3-Lysolecithin + H2O <-> Glycerophosphocholine + Fatty acid + H+ | cytosol | 3.1.1.5 | sur:STAUR_4698 or aym:YM304_37040 | -
Sn-Glycero-3-Phosphocholine Glycerophosphohydrolase | H2O + Glycerophosphocholine -> H+ + Glycerol-3-phosphate + Choline | cytosol | 3.1.4.2, 3.1.4.46 | rmn:TK49_05590 or rmn:TK49_10480 | -
Phosphatidylcholine 1-acylhydrolase | H2O + Lecithin <-> H+ + 3-Lysolecithin + Fatty acid | cytosol | 3.1.1.32 | dsu:Dsui_1846 | -
Phsophatidyl-L-serine carboxy-lyase | H+ + ps_BS <-> CO2 + Phosphatidylethanolamine | cytosol | 4.1.1.65 | rmn:TK49_18430 or rmn:TK49_13890 | -